Alanine, aspartate and glutamate metabolism in Lactobacillus acidophilus (strain 30SC)
Subsystem of Path2Models BMID000000140776, a genome-scale metabolic model of Lactobacillus acidophilus (strain 30SC). It holds 20 reactions and 34 genes.
The model assigns no subsystems; reactions are grouped by the KEGG pathway of their KEGG reaction, so a group may be only a fragment of its pathway. Arrows are two-way because the pipeline did not curate directions.

reaction | equation | compartment | EC | gene rule | PMID
5-phosphoribosylamine:diphosphate phospho-alpha-D-ribosyltransferase (glutamate-amidating) | H2O + L-glutamine zwitterion + 5-phosphoribosyl diphosphate <-> diphosphate(3-) + 5-phosphonato-D-ribosylaminium(1-) + L-glutamate | intracellular | 2.4.2.14 | LAC30SC_08440 or MetaCyc_GHOY_1660_MONOMER | -
hydrogen-carbonate:L-glutamine amido-ligase (ADP-forming, carbamate-phosphorylating) | H2O + 2 ATP + L-glutamine zwitterion + bicarbonate <-> 2 H(+) + carbamoyl phosphate(2-) + 2 ADP + L-glutamate + phosphate | intracellular | 6.3.5.5 | LAC30SC_06125 or LAC30SC_06130 or LAC30SC_07685 or LAC30SC_07690 or MetaCyc_GHOY_1225_MONOMER or MetaCyc_GHOY_1226_MONOMER or MetaCyc_GHOY_1518_MONOMER or MetaCyc_GHOY_1519_MONOMER | -
carbamoyl-phosphate:L-aspartate carbamoyltransferase | H(+) + N-carbamoyl-L-aspartate(2-) + phosphate <-> carbamoyl phosphate(2-) + L-aspartate(1-) | intracellular | 2.1.3.2 | LAC30SC_07700 or MetaCyc_GHOY_1521_MONOMER | -
IMP:L-aspartate ligase (GDP-forming) | H(+) + IMP(2-) + L-aspartate(1-) + GTP <-> 2 H(+) + GDP(2-) + N(6)-(1,2-dicarboxylatoethyl)-AMP(4-) + phosphate | intracellular | 6.3.4.4 | LAC30SC_10270 or MetaCyc_GHOY_2026_MONOMER | -
N6-(1,2-dicarboxyethyl)AMP AMP-lyase (fumarate-forming) | AMP + fumarate(2-) <-> N(6)-(1,2-dicarboxylatoethyl)-AMP(4-) | intracellular | 4.3.2.2 | LAC30SC_10265 or MetaCyc_GHOY_1750_MONOMER or MetaCyc_GHOY_2025_MONOMER | -
L-aspartate:ammonia ligase (AMP-forming) | H(+) + diphosphate(3-) + AMP + L-asparagine zwitterion <-> NH4(+) + ATP + L-aspartate(1-) | intracellular | 6.3.1.1, 6.3.5.4 | LAC30SC_10285 or LAC30SC_00725 or LAC30SC_09125 or MetaCyc_GHOY_154_MONOMER or MetaCyc_GHOY_2031_MONOMER | -
L-aspartate:L-glutamine amido-ligase (AMP-forming) | H2O + ATP + L-glutamine zwitterion + L-aspartate(1-) <-> H(+) + diphosphate(3-) + AMP + L-asparagine zwitterion + L-glutamate | intracellular | 6.3.5.4 | LAC30SC_00725 or LAC30SC_09125 or LAC30SC_10285 or MetaCyc_GHOY_154_MONOMER | -
L-Asparagine amidohydrolase | NH4(+) + L-aspartate(1-) <-> L-asparagine zwitterion + H2O | intracellular | 3.5.1.1, 3.5.1.38, 3.5.5.4 | LAC30SC_09125 or LAC30SC_00725 or LAC30SC_10285 or MetaCyc_GHOY_1803_MONOMER | -
L-Glutamate:ammonia ligase (ADP-forming) | H(+) + L-glutamine zwitterion + ADP + phosphate <-> NH4(+) + ATP + L-glutamate | intracellular | 6.3.1.2 | LAC30SC_08150 or MetaCyc_GHOY_1602_MONOMER | -
L-glutamine:D-fructose-6-phosphate isomerase (deaminating) | L-glutamine zwitterion + beta-D-fructofuranose 6-phosphate(2-) <-> 2-ammonio-2-deoxy-D-glucopyranose 6-phosphate(1-) + L-glutamate | intracellular | 2.6.1.16 | LAC30SC_02390 or LAC30SC_00545 or LAC30SC_10485 or MetaCyc_GHOY_515_MONOMER | -
L-Glutamine amidohydrolase | H2O + L-glutamine zwitterion <-> NH4(+) + L-glutamate | intracellular | 1.4.1.13, 1.4.7.1, 3.5.1.2, 3.5.1.38, 4.3.3.6, 6.3.5.4, 6.3.5.5 | LAC30SC_08150 or MetaCyc_GHOY_154_MONOMER or MetaCyc_GHOY_1225_MONOMER or MetaCyc_GHOY_1226_MONOMER or MetaCyc_GHOY_1518_MONOMER or MetaCyc_GHOY_1519_MONOMER | -
L-glutamate:NAD+ oxidoreductase (transaminating) | H(+) + NADH(2-) + 2-oxoglutarate + L-glutamine zwitterion <-> NAD(+) + 2 L-glutamate | intracellular | 1.4.1.14 | LAC30SC_00725 | -
L-Glutamate:NADP+ oxidoreductase (transaminating) | H(+) + 2-oxoglutarate + L-glutamine zwitterion + NADPH <-> NADP(+) + 2 L-glutamate | intracellular | 1.4.1.13 | LAC30SC_00725 | -
L-Aspartate:2-oxoglutarate aminotransferase | oxaloacetate + L-glutamate <-> 2-oxoglutarate + L-aspartate(1-) | intracellular | 2.6.1.1 | MetaCyc_GHOY_894_MONOMER | -
aspartate racemase | D-aspartate(1-) <-> L-aspartate(1-) | intracellular | 5.1.1.13 | LAC30SC_09905 or MetaCyc_GHOY_1959_MONOMER | -
L-Citrulline:L-aspartate ligase (AMP-forming) | H(+) + diphosphate(3-) + AMP + (N(omega)-L-arginino)succinate(1-) <-> L-citrulline zwitterion + ATP + L-aspartate(1-) | intracellular | 6.3.4.5 | - | -
Succinate-semialdehyde:NADP+ oxidoreductase | 2 H(+) + succinate(2-) + NADPH <-> 4-oxobutanoate + H2O + NADP(+) | intracellular | 1.2.1.16, 1.2.1.79 | LAC30SC_08855 | -
Succinate-semialdehyde:NAD+ oxidoreductase | 2 H(+) + NADH(2-) + succinate(2-) <-> 4-oxobutanoate + H2O + NAD(+) | intracellular | 1.2.1.16, 1.2.1.24 | LAC30SC_08855 | -
Carbon-dioxide:ammonia ligase (ADP-forming,carbamate-phosphorylating) | 3 H(+) + carbamoyl phosphate(2-) + 2 ADP + phosphate <-> CO(2) + NH4(+) + H2O + 2 ATP | intracellular | 6.3.4.16 | LAC30SC_06895 | -
2-(Nomega-L-arginino)succinate arginine-lyase (fumarate-forming) | L-argininium(1+) + fumarate(2-) <-> (N(omega)-L-arginino)succinate(1-) | intracellular | 4.3.2.1 | - | -